Glycerolipid Metabolism in Komagataella phaffii GS115
Subsystem of P. pastoris model iMT1026 v3 (edkerk/pcSecYeastSpecies), a genome-scale metabolic model of Komagataella phaffii GS115. It holds 14 reactions and 15 genes.

1. triacylglycerol acylhydrolase, EC 3.1.1.3
   H2O + Phosphatidate, yeast-specific → H+ + 1-Acyl-sn-glycerol 3-phosphate + Average fatty acid  (cytosol)
   Genes: PAS_chr2-1_0279 or PAS_chr2-1_0794

2. triacylglycerol acylhydrolase, EC 3.1.1.3
   H2O + 1-Acyl-sn-glycerol 3-phosphate → H+ + Glycerol 3-phosphate + Average fatty acid  (cytosol)
   Genes: PAS_chr2-1_0279 or PAS_chr2-1_0794

3. glycerol-3-phosphatase, EC 3.1.3.21
   H2O + Glycerol 3-phosphate → Phosphate + Glycerol  (cytosol)
   Genes: PAS_chr2-1_0016

4. Glycerol dehydrogenase (NADP-dependent), EC 1.1.1.156
   NADP + Glycerol → H+ + NADPH + Dihydroxyacetone  (cytosol)
   Genes: PAS_chr1-1_0360

5. alcohol dehydrogenase (glycerol), EC 1.1.1.21
   NAD+ + Glycerol ⇌ H+ + NADH + D-Glyceraldehyde  (cytosol)

6. alcohol dehydrogenase (glycerol, NADP), EC 1.1.1.2
   H+ + NADPH + D-Glyceraldehyde → NADP + Glycerol  (cytosol)
   Genes: PAS_chr3_0744 or PAS_chr1-1_0360

7. glycerol kinase, EC 2.7.1.30
   ATP + Glycerol → H+ + ADP + Glycerol 3-phosphate  (cytosol)
   Genes: PAS_chr4_0783

8. glycerol-3-phosphate dehydrogenase (NAD), EC 1.1.1.8
   H+ + NADH + Dihydroxyacetone phosphate → NAD+ + Glycerol 3-phosphate  (cytosol)
   Genes: PAS_chr2-2_0111

9. Glycerophosphodiester phosphodiesterase (Glycerophosphocholine), EC 3.1.4.46
   H2O + sn-glycero-3-Phosphocholine → H+ + Glycerol 3-phosphate + Choline  (cytosol)
   Genes: PAS_chr2-2_0314 or PAS_chr3_0305

10. phosphatidylcholine-diacylglycerol acyltransferase
   Phosphatidylcholine, yeast-specific + 1,2-Diacylglycerol, yeast-specific → 1-Acyl-sn-glycerol-3-phosphocholine, yeast-specific + triglyceride, yeast-specific  (cytosol)
   Genes: PAS_chr2-1_0878

11. Triacylglycerol lipase, yeast-specific, EC 3.1.1.3
   H2O + triglyceride, yeast-specific → H+ + 1,2-Diacylglycerol, yeast-specific + Average fatty acid  (cytosol)
   Genes: PAS_chr2-1_0694 or PAS_chr3_0218 or PAS_chr3_0467 or PAS_chr2-1_0466 or PAS_chr2-1_0279 or PAS_chr2-1_0794

12. triglycerol synthesis, EC 2.3.1.26
   Average acyl-CoA + 1,2-Diacylglycerol, yeast-specific → CoA + triglyceride, yeast-specific  (cytosol)
   Genes: PAS_chr2-1_0694 or PAS_chr3_0218 or PAS_chr3_0467

13. glycerol-3-phosphate dehydrogenase (NAD), mitochondrial, EC 1.1.1.8
   H+ + NADH + Dihydroxyacetone phosphate → NAD+ + Glycerol 3-phosphate  (mitochondria)
   Genes: PAS_chr2-2_0111

14. glycerol-3-phosphate dehydrogenase (FAD), mitochondrial, EC 1.1.5.3
   FAD + Glycerol 3-phosphate → FADH2 + Dihydroxyacetone phosphate  (mitochondria)
   Genes: PAS_chr3_0579